One subsystem of OptFlux repository model iMLTC806cdf, a genome-scale metabolic model of Clostridioides difficile 630: 10 reactions.

reaction | equation | compartment | EC | gene rule | PMID
UTP-glucose-1-phosphate uridylyltransferase | UTP + alpha-D-glucose 1-phosphate <=> diphosphate + UDP-D-glucose | cytosol | 2.7.7.9 | - | -
ribitol-5-phosphate 2-dehydrogenase | NADP+ + D-ribitol 5-phosphate <=> H+ + NADPH + D-ribulose-5-phosphate | cytosol | 1.1.1.137 | - | -
D-ribitol-5-phosphate:NAD+ 2-oxidoreductase | NAD+ + D-ribitol 5-phosphate <=> NADH + H+ + D-ribulose-5-phosphate | cytosol | 1.1.1.137 | - | -
L-arabinose isomerase | L-arabinose => L-ribulose | cytosol | 5.3.1.4 | - | -
ribulokinase | ATP + L-ribulose => ADP + L-ribulose-5-phosphate | cytosol | 2.7.1.16 | - | -
L-ribulose-5-phosphate 4-epimerase | L-ribulose-5-phosphate => D-xylulose-5-phosphate | cytosol | 5.1.3.4 | - | -
D-altronate:NAD+ 3-oxidoreductase | NAD+ + D-altronate <=> NADH + H+ + D-Tagaturonate | cytosol | 1.1.1.58 | - | -
D-altronate hydro-lyase (2-dehydro-3-deoxy-D-gluconate-forming) | D-altronate => H2O + 2-dehydro-3-deoxy-D-gluconate | cytosol | 4.2.1.7 | - | -
D-xylose aldose-ketose-isomerase | D-xylose <=> D-xylulose | cytosol | 5.3.1.5 | - | -
xylulokinase | ATP + D-xylulose => ADP + D-xylulose-5-phosphate | cytosol | 2.7.1.17 | - | -

Subsystem: Pentose and glucuronate interconversions